One subsystem of 2702.422 (emmamglass/bacterialvaginosis_interactions), a genome-scale metabolic model of Gardnerella vaginalis: 3 reactions and 5 genes.
The model file names no subsystems; reactions are grouped by the subsystem or pathway that their identifiers have in BiGG, VMH, KEGG or MetaCyc, so a group may be only a fragment of its pathway.
Identifiers like bad:BAD_1085 are KEGG genes, often of other species, which seem to stand in for this genome's matching genes.

1. Udp-N-Acetylmuramoyl-L-Alanyl-D-Glutamate:(L)-Meso-2,6-Diaminoheptanedioate Gamma-Ligase (Adp-Forming), EC 6.3.2.13
   meso-2,6-Diaminopimelate + ATP + UDP-N-acetylmuramoyl-L-alanyl-D-glutamate => UDP-N-acetylmuramoyl-L-alanyl-D-gamma-glutamyl-meso-2-6-diaminopimelate + ADP + Phosphate + H+  (cytosol)
   Genes: bad:BAD_1085 or sanw:G7063_06460

2. UDP-N-acetylmuramoyl-L-alanyl-D-glutamyl-meso-2,6-diaminopimeloyl-D-alanyl-D-alanine synthetase, EC 6.3.2.10, 6.3.2.15
   Ala-Ala + UDP-N-acetylmuramoyl-L-alanyl-D-gamma-glutamyl-meso-2-6-diaminopimelate + ATP <=> UDP-N-acetylmuramoyl-L-alanyl-D-glutamyl-6-carboxy-L-lysyl-D-alanyl- D-alanine + ADP + Phosphate + H+  (cytosol)
   Genes: gvh:HMPREF9231_1087 or slac:SKTS_14590

3. N-Succinyl-LL-2,6-diaminoheptanedioate amidohydrolase, EC 3.5.1.18
   N-Succinyl-L-2,6-diaminopimelate + H2O <=> LL-2,6-Diaminopimelate + Succinate  (cytosol)
   Genes: sgo:SGO_0459

Subsystem: Lysine biosynthesis